metacyc_16_0_correct_with_REVERSE (sthiele/pyasp): quercetin glycoside biosynthesis (Arabidopsis)
Organism: an organism or community that the file does not name
9 reactions.
The model file names no subsystems; reactions are grouped by the subsystem or pathway that their identifiers have in BiGG, VMH, KEGG or MetaCyc, so a group may be only a fragment of its pathway.

reaction | equation | compartment | EC | gene rule | PMID
RXN-8264: UDP-glucose:flavonol 7-O-beta-D-glucosyltransferase | UDP-D-glucose: C15H22N2O17P2 + quercetin: C15H9O7 -> quercetin 7-O-glucoside: C21H19O12 + UDP: C9H11N2O12P2 + H+: H | CCO-CYTOSOL | - | - | -
RXNQT-4162 | H+: H + quercetin 3-O-rhamnoside: C21H19O11 + UDP-L-rhamnose: C15H22N2O16P2 -> quercetin-3-rhamnoside-7-rhamnoside: C27H31O15 + UDP: C9H11N2O12P2 | CCO-CYTOSOL | - | - | -
RXN-8267 | quercetin: C15H9O7 + UDP-L-rhamnose: C15H22N2O16P2 -> H+: H + quercetin 3-O-rhamnoside: C21H19O11 + UDP: C9H11N2O12P2 | CCO-CYTOSOL | - | - | -
RXN-8268 | UDP-D-glucose: C15H22N2O17P2 + quercetin 3-O-rhamnoside: C21H19O11 -> quercetin 3-O-rhamnoside-7-O-glucoside: C27H30O16 + UDP: C9H11N2O12P2 | CCO-CYTOSOL | - | - | -
FLAVONOL-3-O-GLUCOSYLTRANSFERASE-RXN | UDP-D-glucose: C15H22N2O17P2 + a flavonol: -> UDP: C9H11N2O12P2 + a flavonol-3-O-beta-D-glucoside: | CCO-CYTOSOL | - | - | -
RXN1F-462 | UDP-D-glucose: C15H22N2O17P2 + quercetin: C15H9O7 -> UDP: C9H11N2O12P2 + quercetin-3-glucoside: C21H19O12 + H+: H | CCO-CYTOSOL | - | - | -
RXN-8265 | UDP-D-glucose: C15H22N2O17P2 + quercetin-3-glucoside: C21H19O12 -> quercetin 3,5-O-diglucoside: C27H30O17 + UDP: C9H11N2O12P2 | CCO-CYTOSOL | - | - | -
RXN-8271 | UDP-D-glucose: C15H22N2O17P2 + quercetin-3-glucoside: C21H19O12 -> quercetin 3,7-O-diglucoside: C27H30O17 + UDP: C9H11N2O12P2 | CCO-CYTOSOL | - | - | -
RXNQT-4161 | quercetin-3-glucoside: C21H19O12 + UDP-L-rhamnose: C15H22N2O16P2 -> quercetin-3-O-glucoside-7-O-rhamnoside: C27H30O16 + UDP: C9H11N2O12P2 | CCO-CYTOSOL | - | - | -